A KEGG organism pathway
Organism: Salmonella enterica subsp. enterica serovar Typhimurium 798 (Prokaryotes > Bacteria > Enterobacteria > Salmonella)
Genes are placed on KEGG's reference pathway by orthology. The organism may not use every step.

## Reaction sequence 1
Step 1: 5-Phospho-alpha-D-ribose 1-diphosphate <=> 1-(5-Phospho-D-ribosyl)-ATP. 1-(5-Phospho-D-ribosyl)-ATP + Diphosphate <=> ATP + 5-Phospho-alpha-D-ribose 1-diphosphate (R01071, EC 2.4.2.17). Catalysed by ATP phosphoribosyltransferase: hisG (UMN798_2238).
Step 2: 1-(5-Phospho-D-ribosyl)-ATP => Phosphoribosyl-AMP. 1-(5-Phospho-D-ribosyl)-ATP + H2O <=> Phosphoribosyl-AMP + Diphosphate (R04035, EC 3.6.1.31). Catalysed by phosphoribosyl-AMP cyclohydrolase / phosphoribosyl-ATP pyrophosphohydrolase: hisI (UMN798_2245).
Step 3: Phosphoribosyl-AMP => 5-(5-Phospho-D-ribosylaminoformimino)-1-(5-phosphoribosyl)-imidazole-4-carboxamide. Phosphoribosyl-AMP + H2O <=> 5-(5-Phospho-D-ribosylaminoformimino)-1-(5-phosphoribosyl)-imidazole-4-carboxamide (R04037, EC 3.5.4.19). Catalysed by phosphoribosyl-AMP cyclohydrolase / phosphoribosyl-ATP pyrophosphohydrolase: hisI.
Step 4: 5-(5-Phospho-D-ribosylaminoformimino)-1-(5-phosphoribosyl)-imidazole-4-carboxamide <=> N-(5'-Phospho-D-1'-ribulosylformimino)-5-amino-1-(5''-phospho-D-ribosyl)-4-imidazolecarboxamide (R04640, EC 5.3.1.16). Catalysed by phosphoribosylformimino-5-aminoimidazole carboxamide ribotide isomerase: hisA (UMN798_2243).
Step 5: N-(5'-Phospho-D-1'-ribulosylformimino)-5-amino-1-(5''-phospho-D-ribosyl)-4-imidazolecarboxamide => D-erythro-1-(Imidazol-4-yl)glycerol 3-phosphate. N-(5'-Phospho-D-1'-ribulosylformimino)-5-amino-1-(5''-phospho-D-ribosyl)-4-imidazolecarboxamide + L-Glutamine <=> D-erythro-1-(Imidazol-4-yl)glycerol 3-phosphate + 1-(5'-Phosphoribosyl)-5-amino-4-imidazolecarboxamide + L-Glutamate (R04558, EC 4.3.2.10). Catalysed by imidazole glycerol-phosphate synthase subunit HisF: hisF (UMN798_2244); imidazole glycerol-phosphate synthase subunit HisH: hisH (UMN798_2242).
Step 6: D-erythro-1-(Imidazol-4-yl)glycerol 3-phosphate => 3-(Imidazol-4-yl)-2-oxopropyl phosphate. D-erythro-1-(Imidazol-4-yl)glycerol 3-phosphate <=> 3-(Imidazol-4-yl)-2-oxopropyl phosphate + H2O (R03457, EC 4.2.1.19). Catalysed by imidazoleglycerol-phosphate dehydratase / histidinol-phosphatase: hisB (UMN798_2241).
Step 7: 3-(Imidazol-4-yl)-2-oxopropyl phosphate <=> L-Histidinol phosphate. L-Histidinol phosphate + 2-Oxoglutarate <=> 3-(Imidazol-4-yl)-2-oxopropyl phosphate + L-Glutamate (R03243, EC 2.6.1.9). Catalysed by histidinol-phosphate aminotransferase: hisC (UMN798_2240).
Step 8: L-Histidinol phosphate => L-Histidinol. L-Histidinol phosphate + H2O <=> L-Histidinol + Orthophosphate (R03013, EC 3.1.3.15). Catalysed by imidazoleglycerol-phosphate dehydratase / histidinol-phosphatase: hisB.
Step 9: L-Histidinol => L-Histidinal. L-Histidinol + NAD+ <=> L-Histidinal + NADH + H+ (R03012, EC 1.1.1.23). Catalysed by histidinol dehydrogenase: hisD (UMN798_2239).
Step 10: L-Histidinal => L-Histidine. L-Histidinal + H2O + NAD+ <=> L-Histidine + NADH + H+ (R01163, EC 1.1.1.23). Catalysed by histidinol dehydrogenase: hisD.

## Reaction sequence 2 (genes listed for only part of it)
Step 1: L-Histidine => Urocanate. L-Histidine <=> Urocanate + Ammonia (R01168, EC 4.3.1.3). Catalysed by histidine ammonia-lyase: hutH (UMN798_0858).
Step 2: Urocanate => 4-Imidazolone-5-propanoate. 4-Imidazolone-5-propanoate <=> Urocanate + H2O (R02914, EC 4.2.1.49). Catalysed by urocanate hydratase: hutU (UMN798_0857).
Step 3: 4-Imidazolone-5-propanoate => N-Formimino-L-glutamate. 4-Imidazolone-5-propanoate + H2O <=> N-Formimino-L-glutamate (R02288, EC 3.5.2.7). Catalysed by imidazolonepropionase: hutI (UMN798_0854).
Step 4: N-Formimino-L-glutamate => N-Formyl-L-glutamate. Reaction R02286. No gene is listed for this step.
Step 5: N-Formyl-L-glutamate => L-Glutamate. Reaction R00525. No gene is listed for this step.
* Alternative to steps 4-5: N-Formimino-L-glutamate => L-Glutamate. N-Formimino-L-glutamate + H2O <=> L-Glutamate + Formamide (R02285, EC 3.5.3.8). Catalysed by formiminoglutamase: hutG (UMN798_0855).

## Further reactions
* L-Glutamate + L-Cysteine => gamma-L-Glutamyl-L-cysteine. ATP + L-Glutamate + L-Cysteine <=> ADP + Orthophosphate + gamma-L-Glutamyl-L-cysteine (R00894, EC 6.3.2.2). Catalysed by glutamate---cysteine ligase: gshA (UMN798_3062).

## Compounds on the reference map, across all species
L-Glutamate; 2-Oxoglutarate; L-Aspartate; 5-Phospho-alpha-D-ribose 1-diphosphate; L-Histidine; Carnosine; Histamine; N-Formimino-L-glutamate; Urocanate; L-Histidinol; N-Formyl-L-aspartate; N-Formyl-L-glutamate; L-Histidinol phosphate; N(pi)-Methyl-L-histidine; beta-Alanyl-N(pi)-methyl-L-histidine; 3-(Imidazol-4-yl)-2-oxopropyl phosphate; L-Histidinal; 1-(5-Phospho-D-ribosyl)-ATP; Phosphoribosyl-AMP; Imidazole-4-acetate; Imidazol-5-yl-pyruvate; N-Formimino-L-aspartate; 4-Imidazolone-5-propanoate; 1-(5-Phosphoribosyl)imidazole-4-acetate; D-erythro-1-(Imidazol-4-yl)glycerol 3-phosphate; 1-(5'-Phosphoribosyl)-5-amino-4-imidazolecarboxamide; 5-(5-Phospho-D-ribosylaminoformimino)-1-(5-phosphoribosyl)-imidazole-4-carboxamide; N-(5'-Phospho-D-1'-ribulosylformimino)-5-amino-1-(5''-phospho-D-ribosyl)-4-imidazolecarboxamide; N-Methylhistamine; Imidazole-4-acetaldehyde; (1-Ribosylimidazole)-4-acetate; 4-Imidazolone-5-acetate; 4-(beta-Acetylaminoethyl)imidazole; Hydantoin-5-propionate; Imidazole lactate; Ergothioneine; Thiourocanic acid; 4-Oxoglutaramate; Hercynine; Methylimidazole acetaldehyde; Methylimidazoleacetic acid; N-Carbamyl-L-glutamate; Isoglutamine; Formylisoglutamine; Dihydrourocanate; S-(Hercyn-2-yl)-L-cysteine S-oxide; gamma-L-Glutamyl-S-(hercyn-2-yl)-L-cysteine S-oxide

The pathway described above: Histidine metabolism - Salmonella enterica subsp. enterica serovar Typhimurium 798
KEGG pathway sef00340
Class: Metabolism > Amino acid metabolism

## Modules complete in this genome
* Histidine biosynthesis, PRPP => histidine (M00026)
* Histidine degradation, histidine => N-formiminoglutamate => glutamate (M00045)

## Related pathways
* Pentose phosphate pathway; Purine metabolism; Alanine, aspartate and glutamate metabolism
